Ubiquinone and other terpenoid-quinone biosynthesis in Methylobacterium sp. Leaf85
Subsystem of Methylobacterium_sp__Leaf85_SEED_model (roschlec/phdproject), a genome-scale metabolic model of Methylobacterium sp. Leaf85. It holds 11 reactions and 18 genes.
The model file names no subsystems; reactions are grouped by the subsystem or pathway that their identifiers have in BiGG, VMH, KEGG or MetaCyc, so a group may be only a fragment of its pathway.

1. solanesyl-diphosphate:4-hydroxybenzoate nonaprenyltransferase, EC 2.5.1.39
   4-Hydroxybenzoate + Solanesyl diphosphate <=> PPi + H+ + Nonaprenyl-4-hydroxybenzoate  (cytosol_0)
   Genes: fig|1736241.4.peg.1856

2. rxn03397_c0, EC 2.1.1.201
   S-Adenosyl-L-methionine + 2-Octaprenyl-6-methoxy-1,4-benzoquinone => S-Adenosyl-homocysteine + H+ + 2-Octaprenyl-3-methyl-6-methoxy-1,4-benzoquinone  (cytosol_0)
   Genes: fig|1736241.4.peg.1966

3. 2 Octaprenyl 3 methyl 6 methoxy 1 4 benzoquinone NADPH2 oxygen oxidoreductase, EC 1.14.13.-
   NADPH + O2 + H+ + 2-Octaprenyl-3-methyl-6-methoxy-1,4-benzoquinone => H2O + NADP + 2-Octaprenyl-3-methyl-5-hydroxy-6-methoxy-1,4-benzoquinone  (cytosol_0)
   Genes: fig|1736241.4.peg.3628

4. 3-demethylubiquinone-9 3-o-methyltransferase, EC 2.1.1.64
   2-Octaprenyl-3-methyl-5-hydroxy-6-methoxy-1,4-benzoquinone + S-Adenosyl-L-methionine => S-Adenosyl-homocysteine + H+ + Ubiquinone-8  (cytosol_0)
   Genes: unknown gene

5. L-Tyrosine:2-oxoglutarate aminotransferase, EC 2.6.1.1, 2.6.1.5, 2.6.1.57
   2-Oxoglutarate + L-Tyrosine <=> L-Glutamate + p-hydroxyphenylpyruvate  (cytosol_0)
   Genes: (fig|1736241.4.peg.2782 or fig|1736241.4.peg.3308 or fig|1736241.4.peg.2509 or fig|1736241.4.peg.1844 or fig|1736241.4.peg.3602 or fig|1736241.4.peg.358 or fig|1736241.4.peg.704 or fig|1736241.4.peg.611 or fig|1736241.4.peg.2969 or fig|1736241.4.peg.2567) or (unknown gene and fig|1736241.4.peg.4009)

6. all trans octaprenyl diphosphate 4 hydroxybenzoate 3 octaprenyltransferase, EC 2.5.1.-, 2.5.1.39
   4-Hydroxybenzoate + Farnesylfarnesylgeraniol => PPi + H+ + 3-Octaprenyl-4-hydroxybenzoate  (cytosol_0)
   Genes: fig|1736241.4.peg.1856

7. 3 octaprenyl 4 hydroxybenzoate carboxy lyase, EC 4.1.1.-
   3-Octaprenyl-4-hydroxybenzoate + H+ => CO2 + 2-Octaprenylphenol  (cytosol_0)
   Genes: unknown gene

8. rxn03394, EC 1.14.13.-
   NADPH + O2 + H+ + 2-Octaprenylphenol => H2O + NADP + 2-Octaprenyl-6-hydroxyphenol  (cytosol_0)
   Genes: fig|1736241.4.peg.820 or fig|1736241.4.peg.2356 or fig|1736241.4.peg.1965

9. S adenosyl L methionine 3 all trans octaprenylbenzene 1 2 diol 2 O methyltransferase, EC 2.1.1.222
   S-Adenosyl-L-methionine + 2-Octaprenyl-6-hydroxyphenol => 2-Octaprenyl-6-methoxyphenol + H+ + S-Adenosyl-homocysteine  (cytosol_0)
   Genes: unknown gene

10. rxn04674, EC 2.1.1.163
   S-Adenosyl-L-methionine + Demethylphylloquinone => S-Adenosyl-homocysteine + H+ + Vitamin K1  (cytosol_0)
   Genes: fig|1736241.4.peg.1966 or fig|1736241.4.peg.1966

11. 4 2 carboxyphenyl 4 oxobutanoyl CoA dehydratase cyclizing, EC 4.1.3.36
   H+ + Succinylbenzoyl-CoA => H2O + 1,4-Dihydroxy-2-naphthoyl-CoA  (cytosol_0)
   Genes: fig|1736241.4.peg.4610

Genes: fig|1736241.4.peg.1856, fig|1736241.4.peg.1966, fig|1736241.4.peg.2782, fig|1736241.4.peg.3308, fig|1736241.4.peg.2509, fig|1736241.4.peg.1844, fig|1736241.4.peg.3602, fig|1736241.4.peg.358, fig|1736241.4.peg.704, fig|1736241.4.peg.611, fig|1736241.4.peg.2969, fig|1736241.4.peg.2567, fig|1736241.4.peg.4009, fig|1736241.4.peg.3628, fig|1736241.4.peg.4610, fig|1736241.4.peg.820, fig|1736241.4.peg.2356, fig|1736241.4.peg.1965